A KEGG organism pathway
Organism: Aspergillus flavus (Eukaryotes > Fungi > Ascomycetes > Eurotiomycetes) (part 1 of 11)
Genes are placed on KEGG's reference pathway by orthology. The organism may not use every step.

Reaction sequence 1:
(1) Acetyl-[acyl-carrier protein] + Malonyl-[acyl-carrier protein] <=> Acetoacetyl-[acp]. Acetyl-[acyl-carrier protein] + Malonyl-[acyl-carrier protein] <=> Acetoacetyl-[acp] + CO2 + Acyl-carrier protein (R04355, EC 2.3.1.179, 2.3.1.86). Catalysed by fatty acid synthase subunit alpha, fungi type: AFLA_006308, AFLA_007408, AFLA_009128, AFLA_013645, AFLA_013717; 3-oxoacyl-[acyl-carrier-protein] synthase II: AFLA_012829.
(2) Acetoacetyl-[acp] <=> (3R)-3-Hydroxybutanoyl-[acyl-carrier protein]. (3R)-3-Hydroxybutanoyl-[acyl-carrier protein] + NADP+ <=> Acetoacetyl-[acp] + NADPH + H+ (R04533, EC 1.1.1.100, 2.3.1.86). Catalysed by 3-oxoacyl-[acyl-carrier protein] reductase: AFLA_001085, AFLA_001170, AFLA_002997, AFLA_007764, AFLA_009259, AFLA_011372, AFLA_013908; fatty acid synthase subunit alpha, fungi type: AFLA_006308, AFLA_007408, AFLA_009128, AFLA_013645, AFLA_013717.
(3) (3R)-3-Hydroxybutanoyl-[acyl-carrier protein] <=> But-2-enoyl-[acyl-carrier protein]. (3R)-3-Hydroxybutanoyl-[acyl-carrier protein] <=> But-2-enoyl-[acyl-carrier protein] + H2O (R04428, EC 2.3.1.86). Catalysed by fatty acid synthase subunit beta, fungi type: AFLA_006307, AFLA_007399, AFLA_009127, AFLA_013646, AFLA_013700.
(4) But-2-enoyl-[acyl-carrier protein] <=> Butyryl-[acp]. Butyryl-[acp] + NADP+ <=> But-2-enoyl-[acyl-carrier protein] + NADPH + H+ (R04430, EC 2.3.1.86, 1.3.1.-). Catalysed by fatty acid synthase subunit beta, fungi type: AFLA_006307, AFLA_007399, AFLA_009127, AFLA_013646, AFLA_013700; mitochondrial enoyl-[acyl-carrier protein] reductase / trans-2-enoyl-CoA reductase: AFLA_009134.
(5) Butyryl-[acp] + Malonyl-[acyl-carrier protein] <=> 3-Oxohexanoyl-[acp]. Butyryl-[acp] + Malonyl-[acyl-carrier protein] <=> 3-Oxohexanoyl-[acp] + CO2 + Acyl-carrier protein (R04952, EC 2.3.1.179, 2.3.1.86). Catalysed by fatty acid synthase subunit alpha, fungi type: AFLA_006308, AFLA_007408, AFLA_009128, AFLA_013645, AFLA_013717; 3-oxoacyl-[acyl-carrier-protein] synthase II: AFLA_012829.
(6) 3-Oxohexanoyl-[acp] <=> (3R)-3-Hydroxyhexanoyl-[acyl-carrier protein]. (3R)-3-Hydroxyhexanoyl-[acyl-carrier protein] + NADP+ <=> 3-Oxohexanoyl-[acp] + NADPH + H+ (R04953, EC 1.1.1.100, 2.3.1.86). Catalysed by 3-oxoacyl-[acyl-carrier protein] reductase: AFLA_001085, AFLA_001170, AFLA_002997, AFLA_007764, AFLA_009259, AFLA_011372, AFLA_013908; fatty acid synthase subunit alpha, fungi type: AFLA_006308, AFLA_007408, AFLA_009128, AFLA_013645, AFLA_013717.
(7) (3R)-3-Hydroxyhexanoyl-[acyl-carrier protein] <=> trans-Hex-2-enoyl-[acp]. (3R)-3-Hydroxyhexanoyl-[acyl-carrier protein] <=> trans-Hex-2-enoyl-[acp] + H2O (R04954, EC 2.3.1.86). Catalysed by fatty acid synthase subunit beta, fungi type: AFLA_006307, AFLA_007399, AFLA_009127, AFLA_013646, AFLA_013700.
(8) trans-Hex-2-enoyl-[acp] <=> Hexanoyl-[acp]. Hexanoyl-[acp] + NADP+ <=> trans-Hex-2-enoyl-[acp] + NADPH + H+ (R04956, EC 2.3.1.86, 1.3.1.-). Catalysed by fatty acid synthase subunit beta, fungi type: AFLA_006307, AFLA_007399, AFLA_009127, AFLA_013646, AFLA_013700; mitochondrial enoyl-[acyl-carrier protein] reductase / trans-2-enoyl-CoA reductase: AFLA_009134.
(9) Hexanoyl-[acp] + Malonyl-[acyl-carrier protein] <=> 3-Oxooctanoyl-[acp]. Hexanoyl-[acp] + Malonyl-[acyl-carrier protein] <=> 3-Oxooctanoyl-[acp] + CO2 + Acyl-carrier protein (R04957, EC 2.3.1.179, 2.3.1.86). Catalysed by fatty acid synthase subunit alpha, fungi type: AFLA_006308, AFLA_007408, AFLA_009128, AFLA_013645, AFLA_013717; 3-oxoacyl-[acyl-carrier-protein] synthase II: AFLA_012829.
(10) 3-Oxooctanoyl-[acp] <=> (3R)-3-Hydroxyoctanoyl-[acyl-carrier protein]. (3R)-3-Hydroxyoctanoyl-[acyl-carrier protein] + NADP+ <=> 3-Oxooctanoyl-[acp] + NADPH + H+ (R04536, EC 1.1.1.100, 2.3.1.86). Catalysed by 3-oxoacyl-[acyl-carrier protein] reductase: AFLA_001085, AFLA_001170, AFLA_002997, AFLA_007764, AFLA_009259, AFLA_011372, AFLA_013908; fatty acid synthase subunit alpha, fungi type: AFLA_006308, AFLA_007408, AFLA_009128, AFLA_013645, AFLA_013717.
(11) (3R)-3-Hydroxyoctanoyl-[acyl-carrier protein] <=> trans-Oct-2-enoyl-[acp]. (3R)-3-Hydroxyoctanoyl-[acyl-carrier protein] <=> trans-Oct-2-enoyl-[acp] + H2O (R04537, EC 2.3.1.86). Catalysed by fatty acid synthase subunit beta, fungi type: AFLA_006307, AFLA_007399, AFLA_009127, AFLA_013646, AFLA_013700.
(12) trans-Oct-2-enoyl-[acp] <=> Octanoyl-[acp]. Octanoyl-[acp] + NADP+ <=> trans-Oct-2-enoyl-[acp] + NADPH + H+ (R04959, EC 2.3.1.86, 1.3.1.-). Catalysed by fatty acid synthase subunit beta, fungi type: AFLA_006307, AFLA_007399, AFLA_009127, AFLA_013646, AFLA_013700; mitochondrial enoyl-[acyl-carrier protein] reductase / trans-2-enoyl-CoA reductase: AFLA_009134.
(13) Octanoyl-[acp] + Malonyl-[acyl-carrier protein] <=> 3-Oxodecanoyl-[acp]. Octanoyl-[acp] + Malonyl-[acyl-carrier protein] <=> 3-Oxodecanoyl-[acp] + CO2 + Acyl-carrier protein (R04960, EC 2.3.1.179, 2.3.1.86). Catalysed by fatty acid synthase subunit alpha, fungi type: AFLA_006308, AFLA_007408, AFLA_009128, AFLA_013645, AFLA_013717; 3-oxoacyl-[acyl-carrier-protein] synthase II: AFLA_012829.
(14) 3-Oxodecanoyl-[acp] <=> (3R)-3-Hydroxydecanoyl-[acyl-carrier protein]. (3R)-3-Hydroxydecanoyl-[acyl-carrier protein] + NADP+ <=> 3-Oxodecanoyl-[acp] + NADPH (R04534, EC 1.1.1.100, 2.3.1.86). Catalysed by 3-oxoacyl-[acyl-carrier protein] reductase: AFLA_001085, AFLA_001170, AFLA_002997, AFLA_007764, AFLA_009259, AFLA_011372, AFLA_013908; fatty acid synthase subunit alpha, fungi type: AFLA_006308, AFLA_007408, AFLA_009128, AFLA_013645, AFLA_013717.
(15) (3R)-3-Hydroxydecanoyl-[acyl-carrier protein] <=> trans-Dec-2-enoyl-[acp]. (3R)-3-Hydroxydecanoyl-[acyl-carrier protein] <=> trans-Dec-2-enoyl-[acp] + H2O (R04535, EC 2.3.1.86). Catalysed by fatty acid synthase subunit beta, fungi type: AFLA_006307, AFLA_007399, AFLA_009127, AFLA_013646, AFLA_013700.
(16) trans-Dec-2-enoyl-[acp] <=> Decanoyl-[acp]. Decanoyl-[acp] + NADP+ <=> trans-Dec-2-enoyl-[acp] + NADPH + H+ (R04962, EC 2.3.1.86, 1.3.1.-). Catalysed by fatty acid synthase subunit beta, fungi type: AFLA_006307, AFLA_007399, AFLA_009127, AFLA_013646, AFLA_013700; mitochondrial enoyl-[acyl-carrier protein] reductase / trans-2-enoyl-CoA reductase: AFLA_009134.
(17) Decanoyl-[acp] + Malonyl-[acyl-carrier protein] <=> 3-Oxododecanoyl-[acp]. Decanoyl-[acp] + Malonyl-[acyl-carrier protein] <=> 3-Oxododecanoyl-[acp] + CO2 + Acyl-carrier protein (R04963, EC 2.3.1.179, 2.3.1.86). Catalysed by fatty acid synthase subunit alpha, fungi type: AFLA_006308, AFLA_007408, AFLA_009128, AFLA_013645, AFLA_013717; 3-oxoacyl-[acyl-carrier-protein] synthase II: AFLA_012829.
(18) 3-Oxododecanoyl-[acp] <=> (3R)-3-Hydroxydodecanoyl-[acyl-carrier protein]. (3R)-3-Hydroxydodecanoyl-[acyl-carrier protein] + NADP+ <=> 3-Oxododecanoyl-[acp] + NADPH + H+ (R04964, EC 1.1.1.100, 2.3.1.86). Catalysed by 3-oxoacyl-[acyl-carrier protein] reductase: AFLA_001085, AFLA_001170, AFLA_002997, AFLA_007764, AFLA_009259, AFLA_011372, AFLA_013908; fatty acid synthase subunit alpha, fungi type: AFLA_006308, AFLA_007408, AFLA_009128, AFLA_013645, AFLA_013717.
(19) (3R)-3-Hydroxydodecanoyl-[acyl-carrier protein] <=> trans-Dodec-2-enoyl-[acp]. (3R)-3-Hydroxydodecanoyl-[acyl-carrier protein] <=> trans-Dodec-2-enoyl-[acp] + H2O (R04965, EC 2.3.1.86). Catalysed by fatty acid synthase subunit beta, fungi type: AFLA_006307, AFLA_007399, AFLA_009127, AFLA_013646, AFLA_013700.
(20) trans-Dodec-2-enoyl-[acp] <=> Dodecanoyl-[acyl-carrier protein]. Dodecanoyl-[acyl-carrier protein] + NADP+ <=> trans-Dodec-2-enoyl-[acp] + NADPH + H+ (R04725, EC 2.3.1.86, 1.3.1.-). Catalysed by fatty acid synthase subunit beta, fungi type: AFLA_006307, AFLA_007399, AFLA_009127, AFLA_013646, AFLA_013700; mitochondrial enoyl-[acyl-carrier protein] reductase / trans-2-enoyl-CoA reductase: AFLA_009134.
(21) Dodecanoyl-[acyl-carrier protein] + Malonyl-[acyl-carrier protein] <=> 3-Oxotetradecanoyl-[acp]. Dodecanoyl-[acyl-carrier protein] + Malonyl-[acyl-carrier protein] <=> 3-Oxotetradecanoyl-[acp] + CO2 + Acyl-carrier protein (R04726, EC 2.3.1.179, 2.3.1.86). Catalysed by fatty acid synthase subunit alpha, fungi type: AFLA_006308, AFLA_007408, AFLA_009128, AFLA_013645, AFLA_013717; 3-oxoacyl-[acyl-carrier-protein] synthase II: AFLA_012829.
(22) 3-Oxotetradecanoyl-[acp] <=> (3R)-3-Hydroxytetradecanoyl-[acyl-carrier protein]. (3R)-3-Hydroxytetradecanoyl-[acyl-carrier protein] + NADP+ <=> 3-Oxotetradecanoyl-[acp] + NADPH + H+ (R04566, EC 1.1.1.100, 2.3.1.86). Catalysed by 3-oxoacyl-[acyl-carrier protein] reductase: AFLA_001085, AFLA_001170, AFLA_002997, AFLA_007764, AFLA_009259, AFLA_011372, AFLA_013908; fatty acid synthase subunit alpha, fungi type: AFLA_006308, AFLA_007408, AFLA_009128, AFLA_013645, AFLA_013717.
(23) (3R)-3-Hydroxytetradecanoyl-[acyl-carrier protein] <=> trans-Tetradec-2-enoyl-[acp]. (3R)-3-Hydroxytetradecanoyl-[acyl-carrier protein] <=> trans-Tetradec-2-enoyl-[acp] + H2O (R04568, EC 2.3.1.86). Catalysed by fatty acid synthase subunit beta, fungi type: AFLA_006307, AFLA_007399, AFLA_009127, AFLA_013646, AFLA_013700.
(24) trans-Tetradec-2-enoyl-[acp] <=> Tetradecanoyl-[acp]. Tetradecanoyl-[acp] + NADP+ <=> trans-Tetradec-2-enoyl-[acp] + NADPH + H+ (R04967, EC 2.3.1.86, 1.3.1.-). Catalysed by fatty acid synthase subunit beta, fungi type: AFLA_006307, AFLA_007399, AFLA_009127, AFLA_013646, AFLA_013700; mitochondrial enoyl-[acyl-carrier protein] reductase / trans-2-enoyl-CoA reductase: AFLA_009134.
(25) Tetradecanoyl-[acp] + Malonyl-[acyl-carrier protein] <=> 3-Oxohexadecanoyl-[acp]. Tetradecanoyl-[acp] + Malonyl-[acyl-carrier protein] <=> 3-Oxohexadecanoyl-[acp] + CO2 + Acyl-carrier protein (R04968, EC 2.3.1.179, 2.3.1.86). Catalysed by fatty acid synthase subunit alpha, fungi type: AFLA_006308, AFLA_007408, AFLA_009128, AFLA_013645, AFLA_013717; 3-oxoacyl-[acyl-carrier-protein] synthase II: AFLA_012829.
(26) 3-Oxohexadecanoyl-[acp] <=> (3R)-3-Hydroxypalmitoyl-[acyl-carrier protein]. (3R)-3-Hydroxypalmitoyl-[acyl-carrier protein] + NADP+ <=> 3-Oxohexadecanoyl-[acp] + NADPH + H+ (R04543, EC 1.1.1.100, 2.3.1.86). Catalysed by 3-oxoacyl-[acyl-carrier protein] reductase: AFLA_001085, AFLA_001170, AFLA_002997, AFLA_007764, AFLA_009259, AFLA_011372, AFLA_013908; fatty acid synthase subunit alpha, fungi type: AFLA_006308, AFLA_007408, AFLA_009128, AFLA_013645, AFLA_013717.
(27) (3R)-3-Hydroxypalmitoyl-[acyl-carrier protein] <=> trans-Hexadec-2-enoyl-[acp]. (3R)-3-Hydroxypalmitoyl-[acyl-carrier protein] <=> trans-Hexadec-2-enoyl-[acp] + H2O (R04544, EC 2.3.1.86). Catalysed by fatty acid synthase subunit beta, fungi type: AFLA_006307, AFLA_007399, AFLA_009127, AFLA_013646, AFLA_013700.
(28) trans-Hexadec-2-enoyl-[acp] <=> Hexadecanoyl-[acp]. Hexadecanoyl-[acp] + NADP+ <=> trans-Hexadec-2-enoyl-[acp] + NADPH + H+ (R04970, EC 2.3.1.86, 1.3.1.-). Catalysed by fatty acid synthase subunit beta, fungi type: AFLA_006307, AFLA_007399, AFLA_009127, AFLA_013646, AFLA_013700; mitochondrial enoyl-[acyl-carrier protein] reductase / trans-2-enoyl-CoA reductase: AFLA_009134.

Reaction sequence 2:
(1) Palmitoyl-CoA <=> trans-Hexadec-2-enoyl-CoA. Palmitoyl-CoA + FAD <=> trans-Hexadec-2-enoyl-CoA + FADH2 (R01279, EC 1.3.3.6, 1.3.8.7). Catalysed by acyl-CoA oxidase: AFLA_003286, AFLA_005522, AFLA_013549; acyl-CoA dehydrogenase: AFLA_003302, AFLA_010775.
(2) trans-Hexadec-2-enoyl-CoA <=> (S)-3-Hydroxyhexadecanoyl-CoA. (S)-3-Hydroxyhexadecanoyl-CoA <=> trans-Hexadec-2-enoyl-CoA + H2O (R04738, EC 4.2.1.17). Catalysed by enoyl-CoA hydratase: AFLA_007929.
(3) (S)-3-Hydroxyhexadecanoyl-CoA <=> 3-Oxopalmitoyl-CoA. (S)-3-Hydroxyhexadecanoyl-CoA + NAD+ <=> 3-Oxopalmitoyl-CoA + NADH + H+ (R04737, EC 1.1.1.35). Catalysed by 3-hydroxyacyl-CoA dehydrogenase: AFLA_007657, AFLA_011248.
(4) 3-Oxopalmitoyl-CoA <=> Tetradecanoyl-CoA + Acetyl-CoA. Tetradecanoyl-CoA + Acetyl-CoA <=> CoA + 3-Oxopalmitoyl-CoA (R03991, EC 2.3.1.16). Catalysed by acetyl-CoA acyltransferase 1: AFLA_000547, AFLA_002868.
(5) Tetradecanoyl-CoA <=> trans-Tetradec-2-enoyl-CoA. Tetradecanoyl-CoA + FAD <=> trans-Tetradec-2-enoyl-CoA + FADH2 (R03990, EC 1.3.3.6, 1.3.8.7). Catalysed by acyl-CoA oxidase: AFLA_003286, AFLA_005522, AFLA_013549; acyl-CoA dehydrogenase: AFLA_003302, AFLA_010775.
(6) trans-Tetradec-2-enoyl-CoA <=> (S)-3-Hydroxytetradecanoyl-CoA. (S)-3-Hydroxytetradecanoyl-CoA <=> trans-Tetradec-2-enoyl-CoA + H2O (R04740, EC 4.2.1.17). Catalysed by enoyl-CoA hydratase: AFLA_007929.
(7) (S)-3-Hydroxytetradecanoyl-CoA <=> 3-Oxotetradecanoyl-CoA. (S)-3-Hydroxytetradecanoyl-CoA + NAD+ <=> 3-Oxotetradecanoyl-CoA + NADH (R04739, EC 1.1.1.35). Catalysed by 3-hydroxyacyl-CoA dehydrogenase: AFLA_007657, AFLA_011248.
(8) 3-Oxotetradecanoyl-CoA <=> Lauroyl-CoA + Acetyl-CoA. Lauroyl-CoA + Acetyl-CoA <=> CoA + 3-Oxotetradecanoyl-CoA (R03858, EC 2.3.1.16). Catalysed by acetyl-CoA acyltransferase 1: AFLA_000547, AFLA_002868.
(9) Lauroyl-CoA <=> 2-trans-Dodecenoyl-CoA. Lauroyl-CoA + FAD <=> 2-trans-Dodecenoyl-CoA + FADH2 (R03857, EC 1.3.3.6, 1.3.8.7). Catalysed by acyl-CoA oxidase: AFLA_003286, AFLA_005522, AFLA_013549; acyl-CoA dehydrogenase: AFLA_003302, AFLA_010775.
(10) 2-trans-Dodecenoyl-CoA <=> (S)-3-Hydroxydodecanoyl-CoA. (S)-3-Hydroxydodecanoyl-CoA <=> 2-trans-Dodecenoyl-CoA + H2O (R04170, EC 4.2.1.17). Catalysed by enoyl-CoA hydratase: AFLA_007929.
(11) (S)-3-Hydroxydodecanoyl-CoA <=> 3-Oxododecanoyl-CoA. (S)-3-Hydroxydodecanoyl-CoA + NAD+ <=> 3-Oxododecanoyl-CoA + NADH + H+ (R04741, EC 1.1.1.35). Catalysed by 3-hydroxyacyl-CoA dehydrogenase: AFLA_007657, AFLA_011248.
(12) 3-Oxododecanoyl-CoA <=> Decanoyl-CoA + Acetyl-CoA. Decanoyl-CoA + Acetyl-CoA <=> CoA + 3-Oxododecanoyl-CoA (R04742, EC 2.3.1.16). Catalysed by acetyl-CoA acyltransferase 1: AFLA_000547, AFLA_002868.
(13) Decanoyl-CoA <=> trans-Dec-2-enoyl-CoA. Decanoyl-CoA + FAD <=> trans-Dec-2-enoyl-CoA + FADH2 (R04754, EC 1.3.3.6, 1.3.8.7). Catalysed by acyl-CoA oxidase: AFLA_003286, AFLA_005522, AFLA_013549; acyl-CoA dehydrogenase: AFLA_003302, AFLA_010775.
(14) trans-Dec-2-enoyl-CoA <=> (S)-Hydroxydecanoyl-CoA. (S)-Hydroxydecanoyl-CoA <=> trans-Dec-2-enoyl-CoA + H2O (R04744, EC 4.2.1.17). Catalysed by enoyl-CoA hydratase: AFLA_007929.
(15) (S)-Hydroxydecanoyl-CoA <=> 3-Oxodecanoyl-CoA. (S)-Hydroxydecanoyl-CoA + NAD+ <=> 3-Oxodecanoyl-CoA + NADH + H+ (R04743, EC 1.1.1.35). Catalysed by 3-hydroxyacyl-CoA dehydrogenase: AFLA_007657, AFLA_011248.
(16) 3-Oxodecanoyl-CoA <=> Octanoyl-CoA + Acetyl-CoA. Octanoyl-CoA + Acetyl-CoA <=> CoA + 3-Oxodecanoyl-CoA (R03778, EC 2.3.1.16). Catalysed by acetyl-CoA acyltransferase 1: AFLA_000547, AFLA_002868.
(17) Octanoyl-CoA <=> trans-Oct-2-enoyl-CoA. Octanoyl-CoA + FAD <=> trans-Oct-2-enoyl-CoA + FADH2 (R03777, EC 1.3.3.6, 1.3.8.7). Catalysed by acyl-CoA oxidase: AFLA_003286, AFLA_005522, AFLA_013549; acyl-CoA dehydrogenase: AFLA_003302, AFLA_010775.
(18) trans-Oct-2-enoyl-CoA <=> (S)-3-Hydroxyoctanoyl-CoA. (S)-3-Hydroxyoctanoyl-CoA <=> trans-Oct-2-enoyl-CoA + H2O (R04746, EC 4.2.1.17). Catalysed by enoyl-CoA hydratase: AFLA_007929.
(19) (S)-3-Hydroxyoctanoyl-CoA <=> 3-Oxooctanoyl-CoA. (S)-3-Hydroxyoctanoyl-CoA + NAD+ <=> 3-Oxooctanoyl-CoA + NADH + H+ (R04745, EC 1.1.1.35). Catalysed by 3-hydroxyacyl-CoA dehydrogenase: AFLA_007657, AFLA_011248.
(20) 3-Oxooctanoyl-CoA <=> Hexanoyl-CoA + Acetyl-CoA. Hexanoyl-CoA + Acetyl-CoA <=> CoA + 3-Oxooctanoyl-CoA (R04747, EC 2.3.1.16). Catalysed by acetyl-CoA acyltransferase 1: AFLA_000547, AFLA_002868.
(21) Hexanoyl-CoA <=> trans-Hex-2-enoyl-CoA. Hexanoyl-CoA + FAD <=> trans-Hex-2-enoyl-CoA + FADH2 (R04751, EC 1.3.3.6, 1.3.8.5, 1.3.8.7). Catalysed by acyl-CoA oxidase: AFLA_003286, AFLA_005522, AFLA_013549; acyl-CoA dehydrogenase: AFLA_003302, AFLA_010775; short-chain 2-methylacyl-CoA dehydrogenase: AFLA_004066.
(22) trans-Hex-2-enoyl-CoA <=> (S)-Hydroxyhexanoyl-CoA. (S)-Hydroxyhexanoyl-CoA <=> trans-Hex-2-enoyl-CoA + H2O (R04749, EC 4.2.1.17). Catalysed by enoyl-CoA hydratase: AFLA_007929.
(23) (S)-Hydroxyhexanoyl-CoA <=> 3-Oxohexanoyl-CoA. (S)-Hydroxyhexanoyl-CoA + NAD+ <=> 3-Oxohexanoyl-CoA + NADH + H+ (R04748, EC 1.1.1.35). Catalysed by 3-hydroxyacyl-CoA dehydrogenase: AFLA_007657, AFLA_011248.
(24) 3-Oxohexanoyl-CoA <=> Butanoyl-CoA + Acetyl-CoA. Acetyl-CoA + Butanoyl-CoA <=> CoA + 3-Oxohexanoyl-CoA (R01177, EC 2.3.1.16, 2.3.1.9). Catalysed by acetyl-CoA C-acetyltransferase: AFLA_013127, AFLA_013512; acetyl-CoA acyltransferase 1: AFLA_000547, AFLA_002868.
(25) Butanoyl-CoA <=> Crotonoyl-CoA. Butanoyl-CoA + FAD <=> FADH2 + Crotonoyl-CoA (R01175, EC 1.3.3.6, 1.3.8.7). Catalysed by acyl-CoA oxidase: AFLA_003286, AFLA_005522, AFLA_013549; acyl-CoA dehydrogenase: AFLA_003302, AFLA_010775; short-chain 2-methylacyl-CoA dehydrogenase: AFLA_004066.
(26) Crotonoyl-CoA <=> (S)-3-Hydroxybutanoyl-CoA. (S)-3-Hydroxybutanoyl-CoA <=> Crotonoyl-CoA + H2O (R03026, EC 4.2.1.17). Catalysed by enoyl-CoA hydratase: AFLA_007929.
(27) (S)-3-Hydroxybutanoyl-CoA <=> Acetoacetyl-CoA. (S)-3-Hydroxybutanoyl-CoA + NAD+ <=> Acetoacetyl-CoA + NADH + H+ (R01975, EC 1.1.1.35). Catalysed by 3-hydroxyacyl-CoA dehydrogenase: AFLA_007657, AFLA_011248.
(28) Acetoacetyl-CoA <=> Acetyl-CoA. 2 Acetyl-CoA <=> CoA + Acetoacetyl-CoA (R00238, EC 2.3.1.16, 2.3.1.9). Catalysed by acetyl-CoA C-acetyltransferase: AFLA_013127, AFLA_013512; acetyl-CoA acyltransferase 1: AFLA_000547, AFLA_002868.

Reaction sequence 3:
(1) trans,trans-Farnesyl diphosphate <=> Presqualene diphosphate. 2 trans,trans-Farnesyl diphosphate <=> Diphosphate + Presqualene diphosphate (R00702, EC 2.5.1.21). Catalysed by farnesyl-diphosphate farnesyltransferase: AFLA_013755.
(2) Presqualene diphosphate <=> Squalene. Presqualene diphosphate + NADPH + H+ <=> Diphosphate + Squalene + NADP+ (R02872, EC 2.5.1.21). Catalysed by farnesyl-diphosphate farnesyltransferase: AFLA_013755.
(3) Squalene <=> (S)-2,3-Epoxysqualene. Squalene + Oxygen + [Reduced NADPH---hemoprotein reductase] <=> (S)-2,3-Epoxysqualene + [Oxidized NADPH---hemoprotein reductase] + H2O (R02874, EC 1.14.14.17). Catalysed by squalene monooxygenase: AFLA_005205.
(4) (S)-2,3-Epoxysqualene <=> Lanosterol (R03199, EC 5.4.99.7). Catalysed by lanosterol synthase: AFLA_010467, AFLA_011429, AFLA_012044.
(5) Lanosterol <=> 4,4-Dimethyl-5alpha-cholesta-8,14,24-trien-3beta-ol. Lanosterol + 3 [Reduced NADPH---hemoprotein reductase] + 3 Oxygen <=> 4,4-Dimethyl-5alpha-cholesta-8,14,24-trien-3beta-ol + Formate + 3 [Oxidized NADPH---hemoprotein reductase] + 4 H2O (R05640, EC 1.14.14.154). Catalysed by sterol 14alpha-demethylase: AFLA_001488, AFLA_005443, AFLA_010303.
(6) 4,4-Dimethyl-5alpha-cholesta-8,14,24-trien-3beta-ol <=> 14-Demethyllanosterol. 14-Demethyllanosterol + NADP+ <=> 4,4-Dimethyl-5alpha-cholesta-8,14,24-trien-3beta-ol + NADPH + H+ (R05639, EC 1.3.1.70). Catalysed by Delta14-sterol reductase: AFLA_007071, AFLA_010994.
(7) 14-Demethyllanosterol <=> 4alpha-Methylzymosterol-4-carboxylate. 14-Demethyllanosterol + 6 Ferrocytochrome b5 + 3 Oxygen + 6 H+ <=> 4alpha-Methylzymosterol-4-carboxylate + 6 Ferricytochrome b5 + 4 H2O (R07509, EC 1.14.18.9). Catalysed by methylsterol monooxygenase: AFLA_014161.
(8) 4alpha-Methylzymosterol-4-carboxylate <=> 3-Keto-4-methylzymosterol. 4alpha-Methylzymosterol-4-carboxylate + NADP+ <=> 3-Keto-4-methylzymosterol + NADPH + H+ + CO2 (R07494, EC 1.1.1.170). Catalysed by sterol-4alpha-carboxylate 3-dehydrogenase (decarboxylating): AFLA_002140, AFLA_009409.
(9) 3-Keto-4-methylzymosterol <=> 4alpha-Methylzymosterol. 3-Keto-4-methylzymosterol + NADPH + H+ <=> 4alpha-Methylzymosterol + NADP+ (R07495, EC 1.1.1.270). Catalysed by 3-keto steroid reductase: AFLA_000602.
(10) 4alpha-Methylzymosterol <=> 4alpha-Carboxy-5alpha-cholesta-8,24-dien-3beta-ol. 4alpha-Methylzymosterol + 6 Ferrocytochrome b5 + 3 Oxygen + 6 H+ <=> 4alpha-Carboxy-5alpha-cholesta-8,24-dien-3beta-ol + 6 Ferricytochrome b5 + 4 H2O (R12403, EC 1.14.18.9). Catalysed by methylsterol monooxygenase: AFLA_014161.
(11) 4alpha-Carboxy-5alpha-cholesta-8,24-dien-3beta-ol <=> Zymosterone. 4alpha-Carboxy-5alpha-cholesta-8,24-dien-3beta-ol + NADP+ <=> Zymosterone + NADPH + H+ + CO2 (R12404, EC 1.1.1.170). Catalysed by sterol-4alpha-carboxylate 3-dehydrogenase (decarboxylating): AFLA_002140, AFLA_009409.
(12) Zymosterone <=> Zymosterol. Zymosterone + NADPH + H+ <=> Zymosterol + NADP+ (R12405, EC 1.1.1.270). Catalysed by 3-keto steroid reductase: AFLA_000602.
(13) Zymosterol <=> Fecosterol. S-Adenosyl-L-methionine + Zymosterol <=> S-Adenosyl-L-homocysteine + Fecosterol (R04427, EC 2.1.1.41). Catalysed by sterol 24-C-methyltransferase: AFLA_002655, AFLA_006968, AFLA_007687.
(14) Fecosterol <=> Episterol (R07497). Catalysed by C-8 sterol isomerase: AFLA_000771.
(15) Episterol <=> 5-Dehydroepisterol. Episterol + 2 Ferrocytochrome b5 + Oxygen + 2 H+ <=> 5-Dehydroepisterol + 2 Ferricytochrome b5 + 2 H2O (R07491, EC 1.14.19.20). Catalysed by Delta7-sterol 5-desaturase: AFLA_003936, AFLA_004510, AFLA_013380, AFLA_014186.
(16) 5-Dehydroepisterol <=> Ergosta-5,7,22,24(28)-tetraen-3beta-ol. 5-Dehydroepisterol + NADPH + H+ + Oxygen <=> Ergosta-5,7,22,24(28)-tetraen-3beta-ol + NADP+ + 2 H2O (R07506, EC 1.14.19.41). Catalysed by sterol 22-desaturase: AFLA_000720, AFLA_001436.
(17) Ergosta-5,7,22,24(28)-tetraen-3beta-ol <=> Ergosterol. Ergosterol + NADP+ <=> Ergosta-5,7,22,24(28)-tetraen-3beta-ol + NADPH + H+ (R05641, EC 1.3.1.71). Catalysed by Delta24(24(1))-sterol reductase: AFLA_002693, AFLA_003367, AFLA_006174.
(18) Ergosterol <=> Vitamin D2. Ergosterol + hn <=> Vitamin D2 (R03677). Non-enzymatic.

Reaction sequence 4:
(1) Malonyl-CoA <=> Norsolorinic acid anthrone. 7 Malonyl-CoA + Hexanoyl-[acp] <=> 7 CoA + Norsolorinic acid anthrone + Acyl-carrier protein + 7 CO2 + 2 H2O (R10239, EC 2.3.1.221). Catalysed by noranthrone synthase: AFLA_006311.
(2) Norsolorinic acid anthrone <=> Norsolorinic acid. Norsolorinic acid anthrone + Oxygen <=> Norsolorinic acid + H2O (R10224, EC 1.13.12.20). Catalysed by noranthrone monooxygenase: AFLA_006310.
(3) Norsolorinic acid <=> (1'S)-Averantin. (1'S)-Averantin + NADP+ <=> Norsolorinic acid + NADPH + H+ (R10309, EC 1.1.1.349). Catalysed by norsolorinic acid ketoreductase: AFLA_006309, AFLA_007227, AFLA_012318.
(4) (1'S)-Averantin <=> (1'S,5'S)-5'-Hydroxyaverantin. (1'S)-Averantin + [Reduced NADPH---hemoprotein reductase] + Oxygen <=> (1'S,5'S)-5'-Hydroxyaverantin + [Oxidized NADPH---hemoprotein reductase] + H2O (R10317, EC 1.14.14.116). Catalysed by averantin hydroxylase: AFLA_006296.
(5) (1'S,5'S)-5'-Hydroxyaverantin <=> 5'-Oxoaverantin. (1'S,5'S)-5'-Hydroxyaverantin + NAD+ <=> 5'-Oxoaverantin + NADH + H+ (R10310, EC 1.1.1.352). Catalysed by 5'-hydroxyaverantin dehydrogenase: AFLA_006304.
(6) From the product of step 3: (1'S)-Averantin => (1'S,5'R)-5'-Hydroxyaverantin. (1'S)-Averantin + [Reduced NADPH---hemoprotein reductase] + Oxygen <=> (1'S,5'R)-5'-Hydroxyaverantin + [Oxidized NADPH---hemoprotein reductase] + H2O (R10318, EC 1.14.14.116). Catalysed by averantin hydroxylase: AFLA_006296.
(7) (1'S,5'R)-5'-Hydroxyaverantin => 5'-Oxoaverantin. (1'S,5'R)-5'-Hydroxyaverantin + NAD+ <=> 5'-Oxoaverantin + NADH + H+ (R10311, EC 1.1.1.352). Catalysed by 5'-hydroxyaverantin dehydrogenase: AFLA_006304.
(8) 5'-Oxoaverantin <=> (1'S,5'S)-Averufin. 5'-Oxoaverantin <=> (1'S,5'S)-Averufin + H2O (R10475, EC 4.2.1.142). Catalysed by 5'-oxoaverantin cyclase / versicolorin B synthase: AFLA_006289.
(9) (1'S,5'S)-Averufin <=> 1'-Hydroxyversicolorone. (1'S,5'S)-Averufin + NADPH + H+ + Oxygen <=> 1'-Hydroxyversicolorone + NADP+ + H2O (R10476). Catalysed by averufin monooxygenase: AFLA_006288.
(10) 1'-Hydroxyversicolorone <=> Versiconal hemiacetal acetate. 1'-Hydroxyversicolorone + NADPH + H+ + Oxygen <=> Versiconal hemiacetal acetate + NADP+ + H2O (R10477). Catalysed by hydroxyversicolorone monooxygenase: AFLA_006287.
(11) Versiconal hemiacetal acetate <=> Versiconal. Versiconal hemiacetal acetate + H2O <=> Versiconal + Acetate (R10401, EC 3.1.1.94). Catalysed by versiconal hemiacetal acetate esterase: AFLA_006302.
(12) Versiconal <=> Versicolorin B. Versiconal <=> Versicolorin B + H2O (R10402, EC 4.2.1.143). Catalysed by 5'-oxoaverantin cyclase / versicolorin B synthase: AFLA_006289.
(13) Versicolorin B <=> Versicolorin A. Versicolorin B + Oxygen + NADPH + H+ <=> Versicolorin A + NADP+ + 2 H2O (R10479). Catalysed by versicolorin B desaturase: AFLA_006295.
(14) Versicolorin A <=> 6-Demethylsterigmatocystin (R10481). Catalysed by sterigmatocystin biosynthesis cytochrome P450 monooxygenase: AFLA_006298; NADPH-dependent reductase: AFLA_006300; oxidoreductase AflX: AFLA_006286.
(15) 6-Demethylsterigmatocystin <=> Sterigmatocystin. S-Adenosyl-L-methionine + 6-Demethylsterigmatocystin <=> S-Adenosyl-L-homocysteine + Sterigmatocystin (R03112, EC 2.1.1.109). Catalysed by demethylsterigmatocystin 6-O-methyltransferase: AFLA_006292.
(16) Sterigmatocystin <=> O-Methylsterigmatocystin. S-Adenosyl-L-methionine + Sterigmatocystin <=> S-Adenosyl-L-homocysteine + O-Methylsterigmatocystin (R03111, EC 2.1.1.110). Catalysed by sterigmatocystin 8-O-methyltransferase: AFLA_006291.
(17) O-Methylsterigmatocystin <=> Aflatoxin B1. O-Methylsterigmatocystin + 2 [Reduced NADPH---hemoprotein reductase] + 2 Oxygen <=> Aflatoxin B1 + 2 [Oxidized NADPH---hemoprotein reductase] + H2O + Methanol + CO2 (R10319, EC 1.14.14.117). Catalysed by aflatoxin B synthase: AFLA_006290.

Reaction sequence 5:
(1) Acetyl-CoA + Oxaloacetate <=> Citrate. Citrate + CoA <=> Acetyl-CoA + H2O + Oxaloacetate (R00351, EC 2.3.3.1, 2.3.3.5). Catalysed by citrate synthase: AFLA_002030, AFLA_012061, AFLA_013716; 2-methylcitrate synthase: AFLA_010800.
(2) Citrate <=> Isocitrate. Citrate <=> cis-Aconitate + H2O (R01325, EC 4.2.1.3). Catalysed by aconitate hydratase: AFLA_001278, AFLA_002821. Then: Isocitrate <=> cis-Aconitate + H2O (R01900, EC 4.2.1.3). Catalysed by aconitate hydratase: AFLA_001278, AFLA_002821. Alternatively: Citrate <=> Isocitrate (R01324, EC 4.2.1.3). Catalysed by aconitate hydratase: AFLA_001278, AFLA_002821.
(3) Isocitrate <=> 2-Oxoglutarate. Isocitrate + NADP+ <=> Oxalosuccinate + NADPH + H+ (R01899, EC 1.1.1.42). Catalysed by isocitrate dehydrogenase: AFLA_004223. Then: Oxalosuccinate <=> 2-Oxoglutarate + CO2 (R00268, EC 1.1.1.42). Catalysed by isocitrate dehydrogenase: AFLA_004223. Alternatively: Isocitrate + NADP+ <=> 2-Oxoglutarate + CO2 + NADPH + H+ (R00267, EC 1.1.1.42). Catalysed by isocitrate dehydrogenase: AFLA_004223. Alternatively: Isocitrate + NAD+ <=> 2-Oxoglutarate + CO2 + NADH + H+ (R00709, EC 1.1.1.41). Catalysed by isocitrate dehydrogenase (NAD+): AFLA_001687, AFLA_002351.
(4) 2-Oxoglutarate + Enzyme N6-(lipoyl)lysine => [Dihydrolipoyllysine-residue succinyltransferase] S-succinyldihydrolipoyllysine. 2-Oxoglutarate + Thiamin diphosphate <=> 3-Carboxy-1-hydroxypropyl-ThPP + CO2 (R00621, EC 1.2.4.2). Catalysed by 2-oxoglutarate dehydrogenase E1 component: AFLA_000618. Then: 3-Carboxy-1-hydroxypropyl-ThPP + Enzyme N6-(lipoyl)lysine <=> [Dihydrolipoyllysine-residue succinyltransferase] S-succinyldihydrolipoyllysine + Thiamin diphosphate (R03316, EC 1.2.4.2). Catalysed by 2-oxoglutarate dehydrogenase E1 component: AFLA_000618. Alternatively: 2-Oxoglutarate + Enzyme N6-(lipoyl)lysine <=> [Dihydrolipoyllysine-residue succinyltransferase] S-succinyldihydrolipoyllysine + CO2 (R01700, EC 1.2.4.2). Catalysed by 2-oxoglutarate dehydrogenase E1 component: AFLA_000618.
(5) [Dihydrolipoyllysine-residue succinyltransferase] S-succinyldihydrolipoyllysine => Succinyl-CoA + Enzyme N6-(dihydrolipoyl)lysine. Succinyl-CoA + Enzyme N6-(dihydrolipoyl)lysine <=> CoA + [Dihydrolipoyllysine-residue succinyltransferase] S-succinyldihydrolipoyllysine (R02570, EC 2.3.1.61). Catalysed by 2-oxoglutarate dehydrogenase E2 component (dihydrolipoamide succinyltransferase): AFLA_003999, AFLA_010642.
(6) Enzyme N6-(dihydrolipoyl)lysine <=> Enzyme N6-(lipoyl)lysine. Enzyme N6-(dihydrolipoyl)lysine + NAD+ <=> Enzyme N6-(lipoyl)lysine + NADH + H+ (R07618, EC 1.8.1.4). Catalysed by dihydrolipoyl dehydrogenase: AFLA_007871.

The pathway described above: Metabolic pathways - Aspergillus flavus
KEGG pathway afv01100
Class: Pathway map
